One subsystem of iCTH669 (jonathanrsr/ChE-411-Project), a genome-scale metabolic model of an organism or community that the file does not name: 5 reactions and 12 genes.
The model file names no subsystems; reactions are grouped by the subsystem or pathway that their identifiers have in BiGG, VMH, KEGG or MetaCyc, so a group may be only a fragment of its pathway.

reaction | equation | compartment | EC | gene rule | PMID
Alanine racemase | L Alanine c -> D Alanine c | cytosol | 5.1.1.1 | GenBank_alanine_racemase_Clo1313_0288 or GenBank_alanine_racemase_domain_protein_Clo1313_1429 | -
Aspartyl-tRNA(Asn) amidotransferase | asptrnaasn_c + ATP_c + L Glutamine c + H2O_c -> ADP_c + Asn tRNAAsn c + L Glutamate c + H plus c + Phosphate_c | cytosol | 6.3.5.6 | GenBank_glutamyl__tRNAGln_amidotransferase,_C_subunit_Clo1313_1181 or GenBank_glutamyl__tRNAGln_amidotransferase,_A_subunit_Clo1313_1182 or GenBank_glutamyl__tRNAGln_amidotransferase,_A_subunit_Clo1313_2305 or GenBank_glutamyl__tRNAGln_amidotransferase,_B_subunit_Clo1313_1183 or GenBank_glutamyl__tRNAGln_amidotransferase,_B_subunit_Clo1313_2304 or GenBank_glutamyl__tRNAGln_amidotransferase,_C_subunit_Clo1313_2306 | -
Aspartate transaminase | L Glutamate c + Oxaloacetate_c -> 2 Oxoglutarate c + L Aspartate c | cytosol | 2.6.1.1 | GenBank_aminotransferase_class_I_and_II_Clo1313_1467 or GenBank_aminotransferase_class_I_and_II_Clo1313_1657 | -
Asparagine synthetase | L Aspartate c + ATP_c + NH3_c -> AMP_c + L Asparagine c + H plus c + PPi_c | cytosol | 6.3.1.1, 6.3.5.4 | GenBank_aspartate/ammonia_ligase_Clo1313_2163 or GenBank_asparagine_synthase_glutamine__hydrolyzing_Clo1313_1681 | -
Asparagine synthase (glutamine-hydrolysing) | L Aspartate c + ATP_c + L Glutamine c + H2O_c -> AMP_c + L Asparagine c + L Glutamate c + H plus c + PPi_c | cytosol | 6.3.5.4 | GenBank_asparagine_synthase_glutamine__hydrolyzing_Clo1313_1681 or GenBank_aspartate/ammonia_ligase_Clo1313_2163 | -

Subsystem: Alanine and Aspartate Metabolism